Model Exported from COBRA Toolbox (hongzhonglu/yeast_GEM_multi_omics_analysis): Phenylalanine, tyrosine and tryptophan biosynthesis
Organism: Saccharomyces cerevisiae S288C
19 reactions and 13 genes.

- D-erythrose 4-phosphate + H2O + phosphoenolpyruvate => 7-phospho-2-dehydro-3-deoxy-D-arabino-heptonic acid + phosphate in the cytoplasm. 2-deoxy-D-arabino-heptulosonate 7-phosphate synthetase, encoded by ARO3 or ARO4.
- D-erythrose 4-phosphate + H2O + phosphoenolpyruvate => 7-phospho-2-dehydro-3-deoxy-D-arabino-heptonic acid + phosphate in the cytoplasm. 3-deoxy-D-arabino-heptulosonate 7-phosphate synthetase, encoded by ARO4 or ARO3.
- 7-phospho-2-dehydro-3-deoxy-D-arabino-heptonic acid => 3-dehydroquinate + phosphate in the cytoplasm. 3-dehydroquinate synthase, encoded by ARO1.
- 3-dehydroquinate => 3-dehydroshikimate + H2O in the cytoplasm. 3-dehydroquinate dehydratase, encoded by ARO1.
- 3-dehydroshikimate + H+ + NADPH => NADP(+) + shikimate in the cytoplasm. shikimate dehydrogenase, encoded by ARO1.
- NADP(+) + prephenate => 3-(4-hydroxyphenyl)pyruvate + CO2 + NADPH in the cytoplasm. prephenate dehydrogenase (NADP), encoded by TYR1.
- 3-(4-hydroxyphenyl)pyruvate + L-alanine <=> L-tyrosine + pyruvate in the cytoplasm. tyrosine transaminase, encoded by ARO9.
- L-phenylalanine + pyruvate <=> keto-phenylpyruvate + L-alanine in the cytoplasm. phenylalanine transaminase, encoded by ARO9. MetaNetX ID curated (PR #220) | KEGG ID curated (PR #220)
- keto-phenylpyruvate + L-tryptophan => indole-3-pyruvate + L-phenylalanine in the cytoplasm. tryptophan transaminase, encoded by ARO9.
- ATP + shikimate => 3-phosphoshikimic acid + ADP + H+ in the cytoplasm. shikimate kinase, encoded by ARO1.
- 3-phosphoshikimic acid + phosphoenolpyruvate => 5-O-(1-carboxyvinyl)-3-phosphoshikimic acid + phosphate in the cytoplasm. 3-phosphoshikimate 1-carboxyvinyltransferase, encoded by ARO1.
- 5-O-(1-carboxyvinyl)-3-phosphoshikimic acid => chorismate + phosphate in the cytoplasm. chorismate synthase, encoded by ARO2.
- chorismate + L-glutamine => anthranilate + H+ + L-glutamate + pyruvate in the cytoplasm. anthranilate synthase, encoded by TRP2 and TRP3.
- anthranilate + PRPP => diphosphate + N-(5-phospho-beta-D-ribosyl)anthranilate in the cytoplasm. anthranilate phosphoribosyltransferase, encoded by TRP4.
- N-(5-phospho-beta-D-ribosyl)anthranilate => 1-(2-carboxyphenylamino)-1-deoxy-D-ribulose 5-phosphate in the cytoplasm. phosphoribosylanthranilate isomerase, encoded by TRP1.
- 1-(2-carboxyphenylamino)-1-deoxy-D-ribulose 5-phosphate + H+ => 1-C-(indol-3-yl)glycerol 3-phosphate + CO2 + H2O in the cytoplasm. indole-3-glycerol-phosphate synthase, encoded by TRP3.
- 1-C-(indol-3-yl)glycerol 3-phosphate + L-serine => glyceraldehyde 3-phosphate + H2O + L-tryptophan in the cytoplasm. tryptophan synthase (indoleglycerol phosphate), encoded by TRP5.
- chorismate => prephenate in the cytoplasm. chorismate mutase, encoded by ARO7.
- H+ + prephenate => CO2 + H2O + keto-phenylpyruvate in the cytoplasm. prephenate dehydratase, encoded by PHA2. MetaNetX ID curated (PR #220)